One subsystem of Roseburia_intestinalis (ChildrenGutMicrobialGEMs), a genome-scale metabolic model of Roseburia intestinalis: 6 reactions.

- H2O + Bactoprenyl diphosphate → H+ + Phosphate + Undecaprenylphosphate in the cytosol. Undecaprenyl-diphosphate phosphohydrolase (EC 3.6.1.27), no gene assigned.
- Undecaprenylphosphate + UDP-N-acetylmuramoyl-L-alanyl-D-glutamyl-6-carboxy-L-lysyl-D-alanyl- D-alanine ⇌ UMP + Undecaprenyl-diphospho-N-acetylmuramoyl-L-alanyl-D-glutamyl-meso-2-6-diaminopimeloyl-D-alanyl-D-alanine in the cytosol. UDPMurAc(oyl-L-Ala-D-gamma-Glu-L-Lys-D-Ala-D-Ala):undecaprenyl- (EC 2.7.8.13), no gene assigned.
- Undecaprenylphosphate + UDPMurAc(oyl-L-Ala-D-gamma-Glu-L-Lys-D-Ala-D-Ala) ⇌ UMP + MurAc(oyl-L-Ala-D-gamma-Glu-L-Lys-D-Ala-D-Ala)-diphospho- undecaprenol in the cytosol. UDPMurAc(oyl-L-Ala-D-gamma-Glu-L-Lys-D-Ala-D-Ala):undecaprenyl- (EC 2.7.8.13), no gene assigned.
- UDP-N-acetylglucosamine + MurAc(oyl-L-Ala-D-gamma-Glu-L-Lys-D-Ala-D-Ala)-diphospho- undecaprenol ⇌ UDP + Undecaprenyl-diphospho-N-acetylmuramoyl-(N-acetylglucosamine)-L-alanyl-gamma-D-glutamyl-L-lysyl-D-alanyl-D-alanine in the cytosol. UDP-N-acetylglucosamine-N-acetylmuramyl-(pentapeptide)pyrophosphoryl-undecaprenol N-acetylglucosamine transferase (EC 2.4.1.227), no gene assigned.
- ATP + NH3 + Undecaprenyl-diphospho-N-acetylmuramoyl-(N-acetylglucosamine)-L-alanyl-gamma-D-glutamyl-L-lysyl-D-alanyl-D-alanine → H+ + ADP + Phosphate + Undecaprenyl-diphospho-N-acetylmuramoyl-(N-acetylglucosamine)-L-alanyl-D-isoglutaminyl-L-lysyl-D-alanyl-D-alanine in the cytosol. Undecaprenyl-diphospho-N-acetylmuramoyl-(N-acetylglucosamine)- (EC 6.3.1.2), no gene assigned.
- UDP-N-acetylglucosamine + Undecaprenyl-diphospho-N-acetylmuramoyl-L-alanyl-D-glutamyl-meso-2-6-diaminopimeloyl-D-alanyl-D-alanine ⇌ UDP + Undecaprenyl-diphospho-N-acetylmuramoyl--N-acetylglucosamine-L-ala-D-glu-meso-2-6-diaminopimeloyl-D-ala-D-ala in the cytosol. UDP-N-acetylglucosamine-N-acetylmuramyl-(pentapeptide)pyrophosphoryl-undecaprenol N-acetylglucosamine transferase (EC 2.4.1.227), no gene assigned.

Subsystem: Peptidoglycan biosynthesis